One subsystem of Lactobacillus rhamnosus strain Lrh15 (Tjmoutinho/Lactobacillus), a genome-scale metabolic model of Lacticaseibacillus rhamnosus: 10 reactions and 9 genes.
The model file names no subsystems; reactions are grouped by the subsystem or pathway that their identifiers have in BiGG, VMH, KEGG or MetaCyc, so a group may be only a fragment of its pathway.

reaction | equation | compartment | EC | gene rule | PMID
N-Ribosylnicotinamide:orthophosphate ribosyltransferase | Phosphate + N-Ribosylnicotinamide <=> H+ + Nicotinamide + Ribose 1-phosphate | cytosol | 2.4.2.1 | 47715_._147_._peg_._1202 | -
Nicotinamide amidohydrolase | H2O + Nicotinamide => NH3 + Niacin | cytosol | 3.5.1.19, 3.5.1.4 | 47715_._147_._peg_._1629 | -
Nicotinate D-ribonucleoside:orthophosphate ribosyltransferase | Phosphate + Nicotinate D-ribonucleoside <=> H+ + Niacin + Ribose 1-phosphate | cytosol | 2.4.2.1 | 47715_._147_._peg_._1202 | -
Nicotinate D-ribonucleotide:diphosphate phosphoribosyltransferase | PPi + Nicotinate ribonucleotide <=> PRPP + Niacin | cytosol | 2.4.2.11 | 47715_._147_._peg_._1630 or 47715_._147_._peg_._780 | -
Nicotinate-nucleotide:pyrophosphate phosphoribosyltransferase (carboxylating) | H+ + PRPP + Quinolinate => CO2 + PPi + Nicotinate ribonucleotide | cytosol | 2.4.2.19 | 47715_._147_._peg_._2583 | -
ATP:nicotinamide-nucleotide adenylyltransferase | ATP + Nicotinate ribonucleotide <=> PPi + Deamido-NAD | cytosol | 2.7.7.1, 2.7.7.18 | 47715_._147_._peg_._2741 or 47715_._147_._peg_._2741 | -
deamido-NAD+:ammonia ligase (AMP-forming) | ATP + NH3 + Deamido-NAD => NAD + PPi + AMP + 2 H+ | cytosol | 6.3.1.5, 6.3.5.1 | 47715_._147_._peg_._778 | -
ATP:N-ribosylnicotinamide 5'-phosphotransferase | ATP + N-Ribosylnicotinamide <=> ADP + H+ + Nicotinamide ribonucleotide | cytosol | 2.7.1.22 | 47715_._147_._peg_._2461 | -
ATP:nicotinamide-nucleotide adenylyltransferase | ATP + Nicotinamide ribonucleotide <=> NAD + PPi | cytosol | 2.7.7.1, 2.7.7.18 | 47715_._147_._peg_._2741 | -
ATP:NAD+ 2'-phosphotransferase | ATP + NAD <=> NADP + ADP + H+ | cytosol | 2.7.1.23 | 47715_._147_._peg_._1007 | -

Genes: 47715_._147_._peg_._2583, 47715_._147_._peg_._1629, 47715_._147_._peg_._2741, 47715_._147_._peg_._1202, 47715_._147_._peg_._1630, 47715_._147_._peg_._780, 47715_._147_._peg_._2461, 47715_._147_._peg_._1007, 47715_._147_._peg_._778

Subsystem: Nicotinate and nicotinamide metabolism